# Other glycan degradation - Vibrio parahaemolyticus O1:Kuk FDA_R31
KEGG pathway vpf00511
Organism: Vibrio parahaemolyticus O1:Kuk FDA_R31 (Prokaryotes > Bacteria > other Gammaproteobacteria > Vibrio)
Genes are placed on KEGG's reference pathway by orthology. The organism may not use every step.
Class: Metabolism > Glycan biosynthesis and metabolism

## Genes
ebgA (M634_14395): beta-D-galactosidase subunit alpha [K12111; EC 3.2.1.23]
ebgC (M634_14400): beta-D-galactosidase subunit beta [K12112]
M634_05785: beta-N-acetylhexosaminidase [K12373; EC 3.2.1.52]
M634_14825: beta-hexosaminidase [K12373; EC 3.2.1.52]
M634_19925: beta-mannosidase [K01192; EC 3.2.1.25]
